A KEGG organism pathway
Organism: Acinetobacter haemolyticus (Prokaryotes > Bacteria > other Gammaproteobacteria > Acinetobacter) (part 1 of 2)
The steps and any description are KEGG's general ones. This genome's genes are matched to them by orthology.

Reaction sequence 1
1) Oxaloacetate + Propanoyl-CoA <=> 2-Methylcitrate. 2-Methylcitrate + CoA <=> Propanoyl-CoA + Oxaloacetate + H2O (R00931, EC 2.3.3.5). Catalysed by 2-methylcitrate synthase: AHTJS_16325.
2) 2-Methylcitrate <=> 2-Methyl-trans-aconitate. 2-Methylcitrate <=> 2-Methyl-trans-aconitate + H2O (R11263, EC 4.2.1.117). Catalysed by 2-methylcitrate dehydratase (2-methyl-trans-aconitate forming): AHTJS_16320.
3) 2-Methyl-trans-aconitate <=> (Z)-But-2-ene-1,2,3-tricarboxylate (R11264, EC 5.3.3.-). Catalysed by 2-methylaconitate isomerase: AHTJS_03705.
4) (Z)-But-2-ene-1,2,3-tricarboxylate <=> (2S,3R)-3-Hydroxybutane-1,2,3-tricarboxylate. (2S,3R)-3-Hydroxybutane-1,2,3-tricarboxylate <=> (Z)-But-2-ene-1,2,3-tricarboxylate + H2O (R04425, EC 4.2.1.99). Catalysed by aconitate hydratase 2 / 2-methylisocitrate dehydratase: AHTJS_09405.
5) (2S,3R)-3-Hydroxybutane-1,2,3-tricarboxylate <=> Succinate. (2S,3R)-3-Hydroxybutane-1,2,3-tricarboxylate <=> Pyruvate + Succinate (R00409, EC 4.1.3.30). Catalysed by isocitrate/methylisocitrate lyase: AHTJS_05125; methylisocitrate lyase: AHTJS_16330.
6) Succinate <=> Fumarate. Quinone + Succinate <=> Hydroquinone + Fumarate (R02164, EC 1.3.5.1). Catalysed by succinate dehydrogenase flavoprotein subunit: AHTJS_04015; succinate dehydrogenase iron-sulfur subunit: sdhB (AHTJS_04020); succinate dehydrogenase cytochrome b subunit: AHTJS_04005; succinate dehydrogenase membrane anchor subunit: AHTJS_04010.
7) Fumarate <=> (S)-Malate. (S)-Malate <=> Fumarate + H2O (R01082, EC 4.2.1.2). Catalysed by fumarate hydratase, class I: AHTJS_02500; fumarate hydratase, class II: AHTJS_07345.
8) (S)-Malate <=> Oxaloacetate. (S)-Malate + NAD+ <=> Oxaloacetate + NADH + H+ (R00342, EC 1.1.1.37). Catalysed by malate dehydrogenase: AHTJS_14070. Alternatively: (S)-Malate + Quinone <=> Oxaloacetate + Hydroquinone (R00361, EC 1.1.5.4). Catalysed by malate dehydrogenase (quinone): AHTJS_12680.

Reaction sequence 2
1) L-Aspartate <=> 4-Phospho-L-aspartate. ATP + L-Aspartate <=> ADP + 4-Phospho-L-aspartate (R00480, EC 2.7.2.4). Catalysed by aspartate kinase: AHTJS_09915.
2) 4-Phospho-L-aspartate <=> L-Aspartate 4-semialdehyde. L-Aspartate 4-semialdehyde + Orthophosphate + NADP+ <=> 4-Phospho-L-aspartate + NADPH + H+ (R02291, EC 1.2.1.11). Catalysed by aspartate-semialdehyde dehydrogenase: AHTJS_14280.
3) L-Aspartate 4-semialdehyde <=> L-2,4-Diaminobutanoate. L-Glutamate + L-Aspartate 4-semialdehyde <=> 2-Oxoglutarate + L-2,4-Diaminobutanoate (R06977, EC 2.6.1.76). Catalysed by diaminobutyrate-2-oxoglutarate transaminase: AHTJS_11005, AHTJS_13335.
4) L-2,4-Diaminobutanoate <=> N(gamma)-Acetyldiaminobutyrate. L-2,4-Diaminobutanoate + Acetyl-CoA <=> N(gamma)-Acetyldiaminobutyrate + CoA (R06978, EC 2.3.1.178). Catalysed by L-2,4-diaminobutyric acid acetyltransferase: AHTJS_13340.
5) N(gamma)-Acetyldiaminobutyrate <=> Ectoine. N(gamma)-Acetyldiaminobutyrate <=> H2O + Ectoine (R06979, EC 4.2.1.108). Catalysed by L-ectoine synthase: ectC (AHTJS_13330).

Reaction sequence 3
1) D-Fructose 6-phosphate + D-Glyceraldehyde 3-phosphate <=> D-Erythrose 4-phosphate + D-Xylulose 5-phosphate (R01067, EC 2.2.1.1). Catalysed by transketolase: AHTJS_06995.
2) D-Erythrose 4-phosphate + D-Fructose 6-phosphate <=> Sedoheptulose 7-phosphate + D-Glyceraldehyde 3-phosphate. Sedoheptulose 7-phosphate + D-Glyceraldehyde 3-phosphate <=> D-Erythrose 4-phosphate + D-Fructose 6-phosphate (R08575, EC 2.2.1.2). Catalysed by transaldolase: AHTJS_06625.
3) Sedoheptulose 7-phosphate + D-Glyceraldehyde 3-phosphate <=> D-Ribose 5-phosphate + D-Xylulose 5-phosphate (R01641, EC 2.2.1.1). Catalysed by transketolase: AHTJS_06995.
4) D-Xylulose 5-phosphate <=> D-Ribulose 5-phosphate. D-Ribulose 5-phosphate <=> D-Xylulose 5-phosphate (R01529, EC 5.1.3.1). Catalysed by ribulose-phosphate 3-epimerase: AHTJS_12815.
5) D-Ribulose 5-phosphate <=> D-Ribose 5-phosphate. D-Ribose 5-phosphate <=> D-Ribulose 5-phosphate (R01056, EC 5.3.1.6). Catalysed by ribose 5-phosphate isomerase A: AHTJS_08380.

Reaction sequence 4
1) Acetyl-CoA <=> Acetyl phosphate. Acetyl-CoA + Orthophosphate <=> CoA + Acetyl phosphate (R00230, EC 2.3.1.8). Catalysed by phosphate acetyltransferase: AHTJS_02520.
2) Acetyl phosphate <=> Acetate. ATP + Acetate <=> ADP + Acetyl phosphate (R00315, EC 2.7.2.1). Catalysed by acetate kinase: AHTJS_02525.

Reaction sequence 5 (genes listed for only part of it)
1) CO2 + D-Ribulose 1,5-bisphosphate <=> 3-Phospho-D-glycerate. Reaction R00024. No gene is listed for this step.
2) 3-Phospho-D-glycerate <=> 3-Phospho-D-glyceroyl phosphate. ATP + 3-Phospho-D-glycerate <=> ADP + 3-Phospho-D-glyceroyl phosphate (R01512, EC 2.7.2.3). Catalysed by phosphoglycerate kinase: AHTJS_06880.
3) 3-Phospho-D-glyceroyl phosphate <=> D-Glyceraldehyde 3-phosphate. D-Glyceraldehyde 3-phosphate + Orthophosphate + NAD+ <=> 3-Phospho-D-glyceroyl phosphate + NADH + H+ (R01061, EC 1.2.1.12). Catalysed by glyceraldehyde 3-phosphate dehydrogenase (phosphorylating): AHTJS_09905.
4) D-Glyceraldehyde 3-phosphate <=> Glycerone phosphate (R01015, EC 5.3.1.1). Catalysed by triosephosphate isomerase (TIM): AHTJS_14845.
5) D-Glyceraldehyde 3-phosphate + Glycerone phosphate <=> D-Fructose 1,6-bisphosphate. D-Fructose 1,6-bisphosphate <=> Glycerone phosphate + D-Glyceraldehyde 3-phosphate (R01068, EC 4.1.2.13). Catalysed by fructose-bisphosphate aldolase, class II: AHTJS_08770.
6) D-Fructose 1,6-bisphosphate <=> D-Fructose 6-phosphate. D-Fructose 1,6-bisphosphate + H2O <=> D-Fructose 6-phosphate + Orthophosphate (R00762, EC 3.1.3.11). Catalysed by fructose-1,6-bisphosphatase I: AHTJS_04625.
7) D-Fructose 6-phosphate + D-Glyceraldehyde 3-phosphate <=> D-Erythrose 4-phosphate + D-Xylulose 5-phosphate. Reaction R01067 (AHTJS_06995), as in step 1 of reaction sequence 3.
8) D-Erythrose 4-phosphate + Glycerone phosphate <=> Sedoheptulose 1,7-bisphosphate. Sedoheptulose 1,7-bisphosphate <=> Glycerone phosphate + D-Erythrose 4-phosphate (R01829, EC 4.1.2.13). Catalysed by fructose-bisphosphate aldolase, class II: AHTJS_08770.
9) From the product of step 7: D-Erythrose 4-phosphate + D-Fructose 6-phosphate <=> Sedoheptulose 7-phosphate + D-Glyceraldehyde 3-phosphate. Reaction R08575 (AHTJS_06625), as in step 2 of reaction sequence 3.
10) From the product of step 8: Sedoheptulose 1,7-bisphosphate <=> Sedoheptulose 7-phosphate. Reaction R01845. No gene is listed for this step.
11) Sedoheptulose 7-phosphate + D-Glyceraldehyde 3-phosphate <=> D-Ribose 5-phosphate + D-Xylulose 5-phosphate. Reaction R01641 (AHTJS_06995), as in step 3 of reaction sequence 3.
12) D-Ribose 5-phosphate <=> D-Ribulose 5-phosphate. Reaction R01056 (AHTJS_08380), as in step 5 of reaction sequence 3.
13) From the product of step 11: D-Xylulose 5-phosphate <=> D-Ribulose 5-phosphate. Reaction R01529 (AHTJS_12815), as in step 4 of reaction sequence 3.
14) D-Ribulose 5-phosphate <=> D-Ribulose 1,5-bisphosphate. Reaction R01523. No gene is listed for this step.

Reaction sequence 6 (genes listed for only part of it)
1) Acetyl-CoA <=> Pyruvate. Reaction R01196 or R10866. No gene is listed for this step.
2) Pyruvate <=> Phosphoenolpyruvate. ATP + Pyruvate + H2O <=> AMP + Phosphoenolpyruvate + Orthophosphate (R00199, EC 2.7.9.2). Catalysed by pyruvate, water dikinase: AHTJS_09790.
3) Phosphoenolpyruvate <=> Oxaloacetate. Orthophosphate + Oxaloacetate <=> H2O + Phosphoenolpyruvate + CO2 (R00345, EC 4.1.1.31). Catalysed by phosphoenolpyruvate carboxylase: AHTJS_00180.
4) Oxaloacetate <=> (S)-Malate. Reaction R00342 (AHTJS_14070), as in step 8 of reaction sequence 1.
5) (S)-Malate <=> Fumarate. Reaction R01082 (AHTJS_02500, AHTJS_07345), as in step 7 of reaction sequence 1.
6) Fumarate <=> Succinate. Reaction R02164 (AHTJS_04015, sdhB, AHTJS_04005, AHTJS_04010), as in step 6 of reaction sequence 1.
7) Succinate <=> Succinyl-CoA. ATP + Succinate + CoA <=> ADP + Orthophosphate + Succinyl-CoA (R00405, EC 6.2.1.5). Catalysed by succinyl-CoA synthetase alpha subunit: AHTJS_04050; succinyl-CoA synthetase beta subunit: AHTJS_04045.
8) Succinyl-CoA <=> 2-Oxoglutarate. Reaction R01197. No gene is listed for this step.
9) 2-Oxoglutarate <=> Isocitrate. Isocitrate + NADP+ <=> 2-Oxoglutarate + CO2 + NADPH + H+ (R00267, EC 1.1.1.42). Catalysed by isocitrate dehydrogenase: AHTJS_11130, AHTJS_11140.
10) Isocitrate <=> cis-Aconitate. Isocitrate <=> cis-Aconitate + H2O (R01900, EC 4.2.1.3). Catalysed by aconitate hydratase 2 / 2-methylisocitrate dehydratase: AHTJS_09405.
11) cis-Aconitate <=> Citrate. Citrate <=> cis-Aconitate + H2O (R01325, EC 4.2.1.3). Catalysed by aconitate hydratase 2 / 2-methylisocitrate dehydratase: AHTJS_09405.
12) Citrate <=> (3S)-Citryl-CoA. Reaction R01322. No gene is listed for this step.
13) (3S)-Citryl-CoA <=> Oxaloacetate + Acetyl-CoA. Reaction R00354. No gene is listed for this step.

Reaction sequence 7 (genes listed for only part of it)
1) beta-D-Glucose 6-phosphate <=> D-Glucono-1,5-lactone 6-phosphate. Reaction R02736 or R10907. No gene is listed for this step.
2) D-Glucono-1,5-lactone 6-phosphate <=> 6-Phospho-D-gluconate. Reaction R02035. No gene is listed for this step.
3) 6-Phospho-D-gluconate <=> D-Ribulose 5-phosphate. Reaction R01528 or R10221. No gene is listed for this step.
4) D-Ribulose 5-phosphate <=> D-Xylulose 5-phosphate. Reaction R01529 (AHTJS_12815), as in step 4 of reaction sequence 3.
5) From the product of step 3: D-Ribulose 5-phosphate <=> D-Ribose 5-phosphate. Reaction R01056 (AHTJS_08380), as in step 5 of reaction sequence 3.
6) D-Ribose 5-phosphate + D-Xylulose 5-phosphate <=> Sedoheptulose 7-phosphate + D-Glyceraldehyde 3-phosphate. Reaction R01641 (AHTJS_06995), as in step 3 of reaction sequence 3.
7) Sedoheptulose 7-phosphate + D-Glyceraldehyde 3-phosphate <=> D-Erythrose 4-phosphate + D-Fructose 6-phosphate. Reaction R08575 (AHTJS_06625), as in step 2 of reaction sequence 3.
8) D-Erythrose 4-phosphate + D-Xylulose 5-phosphate <=> D-Fructose 6-phosphate + D-Glyceraldehyde 3-phosphate. Reaction R01067 (AHTJS_06995), as in step 1 of reaction sequence 3.
9) D-Fructose 6-phosphate <=> alpha-D-Glucose 6-phosphate. alpha-D-Glucose 6-phosphate <=> D-Fructose 6-phosphate (R13199, EC 5.3.1.9). Catalysed by glucose-6-phosphate isomerase: AHTJS_16360.
10) alpha-D-Glucose 6-phosphate <=> beta-D-Glucose 6-phosphate (R02739, EC 5.3.1.9). Catalysed by glucose-6-phosphate isomerase: AHTJS_16360.

Reaction sequence 8 (genes listed for only part of it)
1) Sulfate <=> Adenylyl sulfate. ATP + Sulfate <=> Diphosphate + Adenylyl sulfate (R00529, EC 2.7.7.4). Catalysed by sulfate adenylyltransferase subunit 1: AHTJS_05100; sulfate adenylyltransferase subunit 2: AHTJS_05095.
2) Adenylyl sulfate <=> 3'-Phosphoadenylyl sulfate. Reaction R00509. No gene is listed for this step.
3) 3'-Phosphoadenylyl sulfate <=> Sulfite. Thioredoxin + 3'-Phosphoadenylyl sulfate <=> Thioredoxin disulfide + Sulfite + Adenosine 3',5'-bisphosphate (R02021, EC 1.8.4.8). Catalysed by phosphoadenosine phosphosulfate reductase: AHTJS_03615.
4) Sulfite <=> Hydrogen sulfide. Hydrogen sulfide + 3 NADP+ + 3 H2O <=> Sulfite + 3 NADPH + 3 H+ (R00858, EC 1.8.1.2). Catalysed by sulfite reductase (NADPH) flavoprotein alpha-component: AHTJS_03475; sulfite reductase (NADPH) hemoprotein beta-component: AHTJS_03250.

Reaction sequence 9
1) Nitrate <=> Nitrite. Nitrite + Acceptor + H2O <=> Nitrate + Reduced acceptor (R00798, EC 1.7.99.-). Catalysed by assimilatory nitrate reductase catalytic subunit: AHTJS_07240.
2) Nitrite <=> Ammonia. Ammonia + 3 NAD+ + 2 H2O <=> Nitrite + 3 NADH + 3 H+ (R00787, EC 1.7.1.15, 1.7.1.4). Catalysed by nitrite reductase (NADH) large subunit: AHTJS_07230; nitrite reductase [NAD(P)H] large subunit: AHTJS_07235. Alternatively: Ammonia + 3 NADP+ + 2 H2O <=> Nitrite + 3 NADPH + 3 H+ (R00789, EC 1.7.1.4). Catalysed by nitrite reductase [NAD(P)H] large subunit: AHTJS_07235.

Reaction sequence 10 (genes listed for only part of it)
1) S,S-Dimethyl-beta-propiothetin <=> 3-(Methylthio)propanoate. Reaction R10333. No gene is listed for this step.
2) 3-(Methylthio)propanoate <=> 3-(Methylthio)propanoyl-CoA. ATP + 3-(Methylthio)propanoate + CoA <=> AMP + Diphosphate + 3-(Methylthio)propanoyl-CoA (R10820, EC 6.2.1.44). Catalysed by 3-(methylthio)propionyl---CoA ligase: AHTJS_13175.
3) 3-(Methylthio)propanoyl-CoA <=> 3-(Methylthio)acryloyl-CoA. 3-(Methylthio)propanoyl-CoA + Acceptor <=> 3-(Methylthio)acryloyl-CoA + Reduced acceptor (R11130, EC 1.3.99.41). Catalysed by 3-(methylsulfanyl)propanoyl-CoA dehydrogenase: AHTJS_01880, AHTJS_03010, AHTJS_03015.
4) 3-(Methylthio)acryloyl-CoA <=> Methanethiol + Acetaldehyde. Reaction R10936. No gene is listed for this step.

Further reactions
  Acetyl-CoA <=> Malonyl-CoA. ATP + Acetyl-CoA + HCO3- <=> ADP + Orthophosphate + Malonyl-CoA (R00742, EC 6.4.1.2). Catalysed by acetyl-CoA carboxylase, biotin carboxylase subunit: AHTJS_07200; acetyl-CoA carboxylase carboxyl transferase subunit alpha: AHTJS_13045; acetyl-CoA carboxylase carboxyl transferase subunit beta: AHTJS_03115; acetyl-CoA carboxylase biotin carboxyl carrier protein: AHTJS_07205; acetyl-CoA/propionyl-CoA/long-chain acyl-CoA carboxylase, biotin carboxylase, biotin carboxyl carrier protein: AHTJS_06490.
  3-Hydroxypropionyl-CoA <=> Propenoyl-CoA. 3-Hydroxypropionyl-CoA <=> Propenoyl-CoA + H2O (R03045, EC 4.2.1.17). Catalysed by enoyl-CoA hydratase: AHTJS_16230; 3-hydroxyacyl-CoA dehydrogenase / enoyl-CoA hydratase / 3-hydroxybutyryl-CoA epimerase: AHTJS_03190; 3-hydroxyacyl-CoA dehydrogenase / enoyl-CoA hydratase / 3-hydroxybutyryl-CoA epimerase / enoyl-CoA isomerase: AHTJS_14950.
  Propanoyl-CoA <=> (S)-Methylmalonyl-CoA. ATP + Propanoyl-CoA + HCO3- <=> ADP + Orthophosphate + (S)-Methylmalonyl-CoA (R01859, EC 6.4.1.3). Catalysed by acetyl-CoA/propionyl-CoA/long-chain acyl-CoA carboxylase, biotin carboxylase, biotin carboxyl carrier protein: AHTJS_06490.
  Crotonoyl-CoA <=> (S)-3-Hydroxybutanoyl-CoA. (S)-3-Hydroxybutanoyl-CoA <=> Crotonoyl-CoA + H2O (R03026, EC 4.2.1.17). Catalysed by enoyl-CoA hydratase: AHTJS_16230; 3-hydroxyacyl-CoA dehydrogenase / enoyl-CoA hydratase / 3-hydroxybutyryl-CoA epimerase: AHTJS_03190; 3-hydroxyacyl-CoA dehydrogenase / enoyl-CoA hydratase / 3-hydroxybutyryl-CoA epimerase / enoyl-CoA isomerase: AHTJS_14950.
  (S)-3-Hydroxybutanoyl-CoA <=> Acetoacetyl-CoA. (S)-3-Hydroxybutanoyl-CoA + NAD+ <=> Acetoacetyl-CoA + NADH + H+ (R01975, EC 1.1.1.35). Catalysed by 3-hydroxyacyl-CoA dehydrogenase / enoyl-CoA hydratase / 3-hydroxybutyryl-CoA epimerase: AHTJS_03190; 3-hydroxyacyl-CoA dehydrogenase / enoyl-CoA hydratase / 3-hydroxybutyryl-CoA epimerase / enoyl-CoA isomerase: AHTJS_14950.
  Acetoacetyl-CoA <=> Acetyl-CoA. 2 Acetyl-CoA <=> CoA + Acetoacetyl-CoA (R00238, EC 2.3.1.16, 2.3.1.9). Catalysed by acetyl-CoA C-acetyltransferase: AHTJS_03195, AHTJS_03265, AHTJS_06795, AHTJS_07930; acetyl-CoA acyltransferase: fadA (AHTJS_14955).
  2-Hydroxymuconate <=> gamma-Oxalocrotonate (R03966, EC 5.3.2.6). Catalysed by 4-oxalocrotonate tautomerase: AHTJS_04760.
  2-Hydroxy-5-methyl-cis,cis-muconate <=> 2-Oxo-5-methyl-cis-muconate (R05389, EC 5.3.2.6). Catalysed by 4-oxalocrotonate tautomerase: AHTJS_04760.
  Oxaloacetate + Acetyl-CoA <=> Citrate. Citrate + CoA <=> Acetyl-CoA + H2O + Oxaloacetate (R00351, EC 2.3.3.1, 2.3.3.5). Catalysed by citrate synthase: AHTJS_04000; 2-methylcitrate synthase: AHTJS_16325.
  Isocitrate <=> Oxalosuccinate. Isocitrate + NADP+ <=> Oxalosuccinate + NADPH + H+ (R01899, EC 1.1.1.42). Catalysed by isocitrate dehydrogenase: AHTJS_11130, AHTJS_11140.
  Oxalosuccinate <=> 2-Oxoglutarate. Oxalosuccinate <=> 2-Oxoglutarate + CO2 (R00268, EC 1.1.1.42). Catalysed by isocitrate dehydrogenase: AHTJS_11130, AHTJS_11140.
  2-Oxoglutarate <=> L-Glutamate. L-Glutamate + NADP+ + H2O <=> 2-Oxoglutarate + Ammonia + NADPH + H+ (R00248, EC 1.4.1.13, 1.4.1.3, 1.4.1.4). Catalysed by glutamate dehydrogenase (NAD(P)+): AHTJS_06340, AHTJS_11710; glutamate dehydrogenase (NADP+): AHTJS_10875; glutamate synthase (NADPH) large chain: AHTJS_01385; glutamate synthase (NADPH) small chain: AHTJS_01390.
  5-Oxopentanoate <=> Glutarate. 5-Oxopentanoate + NAD+ + H2O <=> Glutarate + NADH + H+ (R02401, EC 1.2.1.20). Catalysed by succinate-semialdehyde dehydrogenase / glutarate-semialdehyde dehydrogenase: gabD (AHTJS_00945).
  Glycine <=> L-Serine. 5,10-Methylenetetrahydrofolate + Glycine + H2O <=> Tetrahydrofolate + L-Serine (R00945, EC 2.1.2.1). Catalysed by glycine hydroxymethyltransferase: glyA (AHTJS_09510).
  Hydroxypyruvate <=> D-Glycerate. D-Glycerate + NAD+ <=> Hydroxypyruvate + NADH + H+ (R01388, EC 1.1.1.81). Catalysed by glyoxylate/hydroxypyruvate/2-ketogluconate reductase: AHTJS_05350.
  2-Phospho-D-glycerate <=> Phosphoenolpyruvate. 2-Phospho-D-glycerate <=> Phosphoenolpyruvate + H2O (R00658, EC 4.2.1.11). Catalysed by enolase 1/2/3: AHTJS_08275.
  trans-Cinnamate <=> cis-3-(3-Carboxyethenyl)-3,5-cyclohexadiene-1,2-diol. trans-Cinnamate + Oxygen + NADH + H+ <=> cis-3-(3-Carboxyethenyl)-3,5-cyclohexadiene-1,2-diol + NAD+ (R06783, EC 1.14.12.19). Catalysed by 3-phenylpropionate/trans-cinnamate dioxygenase ferredoxin reductase component: AHTJS_05485, AHTJS_05730.
  5-Carboxy-2-pentenoyl-CoA <=> (3S)-3-Hydroxyadipyl-CoA. 5-Carboxy-2-pentenoyl-CoA + H2O <=> (3S)-3-Hydroxyadipyl-CoA (R06942, EC 4.2.1.17). Catalysed by enoyl-CoA hydratase: AHTJS_16230; 3-hydroxyacyl-CoA dehydrogenase / enoyl-CoA hydratase / 3-hydroxybutyryl-CoA epimerase: AHTJS_03190; 3-hydroxyacyl-CoA dehydrogenase / enoyl-CoA hydratase / 3-hydroxybutyryl-CoA epimerase / enoyl-CoA isomerase: AHTJS_14950.
  (3S)-3-Hydroxyadipyl-CoA <=> 3-Oxoadipyl-CoA. (3S)-3-Hydroxyadipyl-CoA + NAD+ <=> 3-Oxoadipyl-CoA + NADH + H+ (R06941, EC 1.1.1.35). Catalysed by 3-hydroxyacyl-CoA dehydrogenase / enoyl-CoA hydratase / 3-hydroxybutyryl-CoA epimerase: AHTJS_03190; 3-hydroxyacyl-CoA dehydrogenase / enoyl-CoA hydratase / 3-hydroxybutyryl-CoA epimerase / enoyl-CoA isomerase: AHTJS_14950.
  3-Oxoadipyl-CoA <=> Succinyl-CoA. Succinyl-CoA + Acetyl-CoA <=> CoA + 3-Oxoadipyl-CoA (R00829, EC 2.3.1.16, 2.3.1.174). Catalysed by acetyl-CoA acyltransferase: fadA; 3-oxoadipyl-CoA thiolase: AHTJS_06180.
  Acetate <=> Acetyl-CoA. ATP + Acetate + CoA <=> AMP + Diphosphate + Acetyl-CoA (R00235, EC 6.2.1.1). Catalysed by acetyl-CoA synthetase: AHTJS_00850, AHTJS_16240.
  10-Formyltetrahydrofolate <=> 5,10-Methenyltetrahydrofolate. 5,10-Methenyltetrahydrofolate + H2O <=> 10-Formyltetrahydrofolate + H+ (R01655, EC 3.5.4.9). Catalysed by methylenetetrahydrofolate dehydrogenase (NADP+) / methenyltetrahydrofolate cyclohydrolase: AHTJS_11545.
  5,10-Methenyltetrahydrofolate <=> 5,10-Methylenetetrahydrofolate. 5,10-Methylenetetrahydrofolate + NADP+ <=> 5,10-Methenyltetrahydrofolate + NADPH (R01220, EC 1.5.1.5). Catalysed by methylenetetrahydrofolate dehydrogenase (NADP+) / methenyltetrahydrofolate cyclohydrolase: AHTJS_11545.
  5,10-Methylenetetrahydrofolate <=> 5-Methyltetrahydrofolate. 5-Methyltetrahydrofolate + NAD+ <=> 5,10-Methylenetetrahydrofolate + NADH + H+ (R07168, EC 1.5.1.54). Catalysed by methylenetetrahydrofolate reductase (NADH): AHTJS_10090.
  (2R)-3-Sulfolactate <=> 3-Sulfopyruvate. (2R)-3-Sulfolactate + NAD+ <=> 3-Sulfopyruvate + NADH + H+ (R07136, EC 1.1.1.37). Catalysed by malate dehydrogenase: AHTJS_14070.
  5-Carboxymethyl-2-hydroxymuconate <=> 5-Carboxy-2-oxohept-3-enedioate (R04379, EC 5.3.3.10). Catalysed by 5-carboxymethyl-2-hydroxymuconate isomerase: AHTJS_09665.
  3-Oxopropanoate <=> Acetyl-CoA. 3-Oxopropanoate + CoA + NAD+ <=> Acetyl-CoA + CO2 + NADH + H+ (R00705, EC 1.2.1.18, 1.2.1.27). Catalysed by malonate-semialdehyde dehydrogenase (acetylating) / methylmalonate-semialdehyde dehydrogenase: AHTJS_16250.
  3-Oxopropanoate <=> Acetyl-CoA. 3-Oxopropanoate + CoA + NADP+ <=> Acetyl-CoA + CO2 + NADPH + H+ (R00706, EC 1.2.1.18). Catalysed by malonate-semialdehyde dehydrogenase (acetylating) / methylmalonate-semialdehyde dehydrogenase: AHTJS_16250.
  (S)-Malate <=> Pyruvate + CO2. (S)-Malate + NADP+ <=> Pyruvate + CO2 + NADPH + H+ (R00216, EC 1.1.1.40). Catalysed by malate dehydrogenase (oxaloacetate-decarboxylating)(NADP+): AHTJS_10105.
  2-Oxo-2,3-dihydrofuran-5-acetate <=> 3-Oxoadipate. 2-Oxo-2,3-dihydrofuran-5-acetate + H2O <=> 3-Oxoadipate (R02991, EC 3.1.1.24). Catalysed by 3-oxoadipate enol-lactonase: AHTJS_06190.
  Acetaldehyde <=> Acetate. Acetaldehyde + NADP+ + H2O <=> Acetate + NADPH + H+ (R00711, EC 1.2.1.-). Catalysed by aldehyde dehydrogenase: AHTJS_11735.
  Glycolate <=> Glyoxylate. Glycolate + NADP+ <=> Glyoxylate + NADPH + H+ (R00465, EC 1.1.1.79). Catalysed by glyoxylate/hydroxypyruvate/2-ketogluconate reductase: AHTJS_05350.
  Succinate <=> Succinyl-CoA. Succinyl-CoA + Acetate <=> Acetyl-CoA + Succinate (R10343, EC 2.8.3.18). Catalysed by succinyl-CoA:acetate CoA-transferase: AHTJS_01130.
  Fumarate + Acetoacetate <=> 4-Fumarylacetoacetate. Acetoacetate + Fumarate <=> 4-Fumarylacetoacetate + H2O (R01364, EC 3.7.1.2). Catalysed by fumarylacetoacetase: AHTJS_12655.
  (S)-Malate <=> Glyoxylate. (S)-Malate + CoA <=> Acetyl-CoA + H2O + Glyoxylate (R00472, EC 2.3.3.9). Catalysed by malate synthase: AHTJS_08560.
  Pyruvate <=> Acetyl-CoA. Pyruvate + CoA + NAD+ <=> Acetyl-CoA + CO2 + NADH + H+ (R00209, EC 1.2.1.104). Catalysed by pyruvate dehydrogenase E1 component: AHTJS_00755; dihydrolipoyl dehydrogenase: AHTJS_04040; pyruvate dehydrogenase E2 component (dihydrolipoyllysine-residue acetyltransferase): AHTJS_00760.
  Succinate semialdehyde <=> Succinate. Succinate semialdehyde + NAD+ + H2O <=> Succinate + NADH + H+ (R00713, EC 1.2.1.16). Catalysed by succinate-semialdehyde dehydrogenase / glutarate-semialdehyde dehydrogenase: gabD.
  Succinate semialdehyde <=> Succinate. Succinate semialdehyde + NADP+ + H2O <=> Succinate + NADPH + H+ (R00714, EC 1.2.1.16, 1.2.1.79). Catalysed by succinate-semialdehyde dehydrogenase / glutarate-semialdehyde dehydrogenase: gabD.
  Oxaloacetate <=> Phosphoenolpyruvate. GTP + Oxaloacetate <=> GDP + Phosphoenolpyruvate + CO2 (R00431, EC 4.1.1.32). Catalysed by phosphoenolpyruvate carboxykinase (GTP): AHTJS_11470.
  Oxaloacetate <=> Phosphoenolpyruvate. ITP + Oxaloacetate <=> IDP + Phosphoenolpyruvate + CO2 (R00726, EC 4.1.1.32). Catalysed by phosphoenolpyruvate carboxykinase (GTP): AHTJS_11470.
  L-Glutamate <=> L-Glutamine. 2 L-Glutamate + NADP+ <=> L-Glutamine + 2-Oxoglutarate + NADPH + H+ (R00114, EC 1.4.1.13). Catalysed by glutamate synthase (NADPH) large chain: AHTJS_01385; glutamate synthase (NADPH) small chain: AHTJS_01390.
  L-Glutamate <=> 2-Oxoglutarate. L-Glutamate + NAD+ + H2O <=> 2-Oxoglutarate + Ammonia + NADH + H+ (R00243, EC 1.4.1.3). Catalysed by glutamate dehydrogenase (NAD(P)+): AHTJS_06340, AHTJS_11710.
  2-Oxoglutarate <=> Succinyl-CoA. 2-Oxoglutarate + CoA + NAD+ <=> Succinyl-CoA + CO2 + NADH + H+ (R08549, EC 1.2.1.105). Catalysed by 2-oxoglutarate dehydrogenase E1 component: AHTJS_04030; dihydrolipoyl dehydrogenase: AHTJS_04040; 2-oxoglutarate dehydrogenase E2 component (dihydrolipoamide succinyltransferase): AHTJS_04035.
  4-Aminobutanoate <=> Succinate semialdehyde. 4-Aminobutanoate + 2-Oxoglutarate <=> Succinate semialdehyde + L-Glutamate (R01648, EC 2.6.1.19). Catalysed by 4-aminobutyrate aminotransferase: AHTJS_00940.
  L-Glutamate <=> L-Glutamyl-tRNA(Glu). tRNA(Glu) + L-Glutamate + ATP <=> L-Glutamyl-tRNA(Glu) + Diphosphate + AMP (R05578, EC 6.1.1.17). Catalysed by glutamyl-tRNA synthetase: AHTJS_01290.
  L-Glutamyl-tRNA(Glu) <=> (S)-4-Amino-5-oxopentanoate. L-Glutamyl-tRNA(Glu) + NADPH + H+ <=> (S)-4-Amino-5-oxopentanoate + tRNA(Glu) + NADP+ (R04109, EC 1.2.1.70). Catalysed by glutamyl-tRNA reductase: AHTJS_12100.
  (S)-4-Amino-5-oxopentanoate <=> 5-Aminolevulinate. 5-Aminolevulinate <=> (S)-4-Amino-5-oxopentanoate (R02272, EC 5.4.3.8). Catalysed by glutamate-1-semialdehyde 2,1-aminomutase: AHTJS_11065.
  5-Aminolevulinate <=> Porphobilinogen. 2 5-Aminolevulinate <=> Porphobilinogen + 2 H2O (R00036, EC 4.2.1.24). Catalysed by porphobilinogen synthase: AHTJS_11790.
  Porphobilinogen <=> Hydroxymethylbilane. 4 Porphobilinogen + H2O <=> Hydroxymethylbilane + 4 Ammonia (R00084, EC 2.5.1.61). Catalysed by hydroxymethylbilane synthase: AHTJS_15180.
  Hydroxymethylbilane <=> Uroporphyrinogen III. Hydroxymethylbilane <=> Uroporphyrinogen III + H2O (R03165, EC 4.2.1.75). Catalysed by uroporphyrinogen-III synthase: AHTJS_15175.
  Uroporphyrinogen III <=> Precorrin 2. 2 S-Adenosyl-L-methionine + Uroporphyrinogen III <=> 2 S-Adenosyl-L-homocysteine + Precorrin 2 (R03194, EC 2.1.1.107). Catalysed by uroporphyrin-III C-methyltransferase / precorrin-2 dehydrogenase / sirohydrochlorin ferrochelatase: AHTJS_03895.

Name of this pathway: Microbial metabolism in diverse environments - Acinetobacter haemolyticus
KEGG pathway ahl01120
Class: Pathway map
